Organism: Homo sapiens
Category: Metabolite Pathway / Metabolic

Summary:
A triglyceride (TG, triacylglycerol, TAG, or triacylglyceride) is an ester derived from glycerol and three fatty acids. Triglycerides are the main constituents of body fat in humans and other animals, as well as vegetable fat. They are also present in the blood to enable the bidirectional transference of adipose fat and blood glucose from the liver, and are a major component of human skin oils. (Wikipedia) De novo biosynthesis of triglycerides is also known as the phosphatidic acid pathway, and it is mainly associated with the liver and adipose tissue. All membrane-localized enzymes are coloured dark green in the image. First, dihydroxyacetone phosphate (or glycerone phosphate) from glycolysis is used by the cytosolic enzyme glycerol-3-phosphate dehydrogenase [NAD(+)] to synthesize sn-glycerol 3-phosphate. Second, the mitochondrial outer membrane enzyme glycerol-3-phosphate acyltransferase esterifies an acyl-group to the sn-1 position of sn-glycerol 3-phosphate to form 1-acyl-sn-glycerol 3-phosphate (lysophosphatidic acid or LPA). The next three steps are localized to the endoplasmic reticulum membrane. The enzyme 1-acyl-sn-glycerol-3-phosphate acyltransferase converts LPA into phosphatidic acid (1,2-diacyl-sn-glycerol 3-phosphate) by esterifying an acyl-group to the sn-2 position of the glycerol backbone. Next, magnesium-dependent phosphatidate phosphatase catalyzes the conversion of phosphatidic acid into diacylglycerol. Last, the enzyme diacylglycerol O-acyltransferase synthesizes triacylglycerol from diacylglycerol and a fatty acyl-CoA.

Steps:
1. NADH + Dihydroxyacetone phosphate + Hydrogen Ion => NAD + Glycerol 3-phosphate; catalysed by Glycerol-3-phosphate dehydrogenase [NAD(+)], cytoplasmic (GPD1)
2. Isoheneicosanoyl-CoA + Glycerol 3-phosphate => Coenzyme A + LPA(i-21:0/0:0); catalysed by Glycerol-3-phosphate acyltransferase 1, mitochondrial (GPAM)
3. LPA(i-21:0/0:0) + Isononadecanoyl-CoA => Coenzyme A + PA(i-21:0/i-19:0); catalysed by 1-acyl-sn-glycerol-3-phosphate acyltransferase alpha (AGPAT1)
4. Water + PA(i-21:0/i-19:0) => DG(i-21:0/i-19:0/0:0) + Phosphate; catalysed by Phosphatidate phosphatase LPIN1 (LPIN1)
5. DG(i-21:0/i-19:0/0:0) + Isotridecanoyl-CoA => Coenzyme A + TG(i-21:0/i-19:0/i-13:0); catalysed by Diacylglycerol O-acyltransferase 1 (DGAT1)

Linked pathways:
Glycolysis via Dihydroxyacetone phosphate

Proteins:
Glycerol-3-phosphate acyltransferase 1, mitochondrial (GPAM, Q9HCL2); Glycerol-3-phosphate dehydrogenase [NAD(+)], cytoplasmic (GPD1, P21695); 1-acyl-sn-glycerol-3-phosphate acyltransferase alpha (AGPAT1, Q99943); Diacylglycerol O-acyltransferase 1 (DGAT1, O75907); Phosphatidate phosphatase LPIN1 (LPIN1, Q14693)

Metabolites:
Coenzyme A; DG(i-21:0/i-19:0/0:0); Dihydroxyacetone phosphate; Glycerol 3-phosphate; Hydrogen Ion; Isoheneicosanoyl-CoA; Isononadecanoyl-CoA; Isotridecanoyl-CoA; LPA(i-21:0/0:0); NAD; NADH; PA(i-21:0/i-19:0); Phosphate; TG(i-21:0/i-19:0/i-13:0); Water

References:
PMID 18238778, PMID 21873652, PMID 16214399, PMID 8944226, PMID 24549054, PMID 7772607, PMID 14702039, PMID 17974005

Pathway: De Novo Triacylglycerol Biosynthesis TG(i-21:0/i-19:0/i-13:0) (SMP0041452, PW042356)